Pathway: Glycine, serine and threonine metabolism - Bacillus sp. HBCD-sjtu
KEGG pathway bahb00260
Organism: Bacillus sp. HBCD-sjtu (Prokaryotes > Bacteria > Bacilli > Bacillus)
Derived from the reference map by orthology, which does not show that the pathway is active here.
Only part of this genome's gene assignments is listed here.
Class: Metabolism > Amino acid metabolism

[Glycine cleavage system (module M00621, partly present)]
Step 1: Glycine + Lipoylprotein => [Protein]-S8-aminomethyldihydrolipoyllysine + CO2. Reaction R03425.
Step 2: [Protein]-S8-aminomethyldihydrolipoyllysine + Tetrahydrofolate <=> Dihydrolipoylprotein + 5,10-Methylenetetrahydrofolate + Ammonia (R04125, EC 2.1.2.10). Catalysed by glycine cleavage system T protein (aminomethyltransferase): gcvT (CU648_07565).
Step 3: Dihydrolipoylprotein => Lipoylprotein. Dihydrolipoylprotein + NAD+ <=> Lipoylprotein + NADH + H+ (R03815, EC 1.8.1.4). Catalysed by dihydrolipoyl dehydrogenase: lpdA (CU648_00175), lpdA (CU648_06190), lpdA (CU648_07230).
Step 4: From the substrate of step 2: Glycine + Tetrahydrofolate => Ammonia + 5,10-Methylenetetrahydrofolate. Glycine + Tetrahydrofolate + NAD+ <=> 5,10-Methylenetetrahydrofolate + Ammonia + CO2 + NADH + H+ (R01221, EC 1.4.1.27). Catalysed by dihydrolipoyl dehydrogenase: lpdA; glycine cleavage system T protein (aminomethyltransferase): gcvT; glycine cleavage system H protein: gcvH (CU648_11740).

[Further reactions]
  L-Cystathionine <=> L-Cysteine. L-Cystathionine + H2O <=> L-Cysteine + Ammonia + 2-Oxobutanoate (R01001, EC 4.4.1.1). Catalysed by cystathionine gamma-lyase / homocysteine desulfhydrase: CU648_08375.
